Pathway: Glyoxylate and dicarboxylate metabolism - Streptococcus pneumoniae ST556 (serotype 19F)
KEGG pathway snd00630
Organism: Streptococcus pneumoniae ST556 (serotype 19F) (Prokaryotes > Bacteria > Bacilli > Streptococcus)
Projected from a reference pathway through KEGG orthologs, so not all of it need apply to this organism.
Class: Metabolism > Carbohydrate metabolism

## Reactions
  2-Phosphoglycolate => Glycolate. 2-Phosphoglycolate + H2O <=> Glycolate + Orthophosphate (R01334, EC 3.1.3.18). Catalysed by phosphoglycolate phosphatase: MYY_0175.
  Glycine => L-Serine. 5,10-Methylenetetrahydrofolate + Glycine + H2O <=> Tetrahydrofolate + L-Serine (R00945, EC 2.1.2.1). Catalysed by glycine hydroxymethyltransferase: glyA (MYY_1083).
  Glycine => Ammonia. Glycine + Tetrahydrofolate + NAD+ <=> 5,10-Methylenetetrahydrofolate + Ammonia + CO2 + NADH + H+ (R01221, EC 1.4.1.27). Catalysed by dihydrolipoyl dehydrogenase: MYY_1189.
  L-Glutamate => L-Glutamine. ATP + L-Glutamate + Ammonia <=> ADP + Orthophosphate + L-Glutamine (R00253, EC 6.3.1.2). Catalysed by glutamine synthetase: MYY_0568.
  D-Glycerate => 2-Phospho-D-glycerate. D-Glycerate + ATP <=> 2-Phospho-D-glycerate + ADP (R08572, EC 2.7.1.165). Catalysed by glycerate 2-kinase: MYY_1173.
  4-Hydroxy-2-oxoglutarate <=> Pyruvate + Glyoxylate (R00470, EC 4.1.3.42). Catalysed by 2-dehydro-3-deoxyphosphogluconate aldolase / (4S)-4-hydroxy-2-oxoglutarate aldolase: MYY_0399.
